Phenylalanine, tyrosine and tryptophan biosynthesis in Treponema primitia ZAS-2
Subsystem of KBase model GCF_000214375.1, a genome-scale metabolic model of Treponema primitia ZAS-2. It holds 19 reactions and 16 genes.
The model file names no subsystems; reactions are grouped by the subsystem or pathway that their identifiers have in BiGG, VMH, KEGG or MetaCyc, so a group may be only a fragment of its pathway.

1. Shikimate:NADP+ 3-oxidoreductase (rxn01740_c0), EC 1.1.1.25, 1.1.1.282
   NADP + Shikimate ⇌ NADPH + H+ + 3-Dehydroshikimate  (cytosol)
   Genes: TREPR_RS10730
   KEGG R02413

2. L-arogenate:2-oxoglutarate aminotransferase (rxn01270_c0), EC 2.6.1.57, 2.6.1.78
   Oxaloacetate + Pretyrosine ⇌ L-Aspartate + Prephenate  (cytosol)
   Genes: TREPR_RS06630
   KEGG R01731

3. Prephenate:NAD+ oxidoreductase(decarboxylating) (rxn01268_c0), EC 1.3.1.12
   NAD + Prephenate → NADH + CO2 + p-hydroxyphenylpyruvate  (cytosol)
   Genes: TREPR_RS04175
   KEGG R01728

4. Prephenate:NADP+ oxidoreductase(decarboxylating) (rxn01269_c0), EC 1.3.1.13
   NADP + Prephenate → NADPH + CO2 + p-hydroxyphenylpyruvate  (cytosol)
   Genes: TREPR_RS04175
   KEGG R01730

5. prephenate hydro-lyase (decarboxylating; phenylpyruvate-forming) (rxn01000_c0), EC 4.2.1.51, 4.2.1.91
   H+ + Prephenate → H2O + CO2 + Phenylpyruvate  (cytosol)
   Genes: TREPR_RS14480
   KEGG R01373

6. Phosphoenolpyruvate:D-erythrose-4-phosphate C-(1-carboxyvinyl)transferase (phosphate hydrolysing, 2-carboxy-2-oxoethyl-forming) (rxn01332_c0), EC 2.5.1.54, 4.1.2.15
   H2O + Phosphoenolpyruvate + D-Erythrose4-phosphate → Phosphate + DAHP  (cytosol)
   Genes: TREPR_RS04180 and TREPR_RS14480
   KEGG R01826

7. 2-Dehydro-3-deoxy-D-arabino-heptonate 7-phosphate phosphate-lyase (cyclyzing) (rxn02212_c0), EC 4.2.3.4
   DAHP → Phosphate + 5-Dehydroquinate  (cytosol)
   Genes: TREPR_RS08260
   KEGG R03083

8. 3-Dehydroquinate hydro-lyase (rxn02213_c0), EC 4.2.1.10
   5-Dehydroquinate → H2O + 3-Dehydroshikimate  (cytosol)
   KEGG R03084

9. ATP:shikimate 3-phosphotransferase (rxn01739_c0), EC 2.7.1.71
   ATP + Shikimate → ADP + H+ + 3-phosphoshikimate  (cytosol)
   KEGG R02412

10. Phosphoenolpyruvate:3-phosphoshikimate 5-O-(1-carboxyvinyl)-transferase (rxn02476_c0), EC 2.5.1.19
   Phosphoenolpyruvate + 3-phosphoshikimate ⇌ Phosphate + 5-O--1-Carboxyvinyl-3-phosphoshikimate  (cytosol)
   Genes: TREPR_RS04065
   KEGG R03460

11. 5-O-(1-Carboxyvinyl)-3-phosphoshikimate phosphate-lyase (chorismate-forming) (rxn01255_c0), EC 4.2.3.5
   5-O--1-Carboxyvinyl-3-phosphoshikimate → Phosphate + Chorismate  (cytosol)
   Genes: TREPR_RS15970
   KEGG R01714

12. Chorismate pyruvate-lyase (amino-accepting) (rxn00727_c0), EC 4.1.3.27
   L-Glutamine + Chorismate → Pyruvate + L-Glutamate + H+ + Anthranilate  (cytosol)
   Genes: TREPR_RS17220 and TREPR_RS17225
   KEGG R00986

13. N-(5-Phospho-D-ribosyl)anthranilate:pyrophosphate phosphoribosyl-transferase (rxn00791_c0), EC 2.4.2.18
   Anthranilate + PRPP → PPi + H+ + N-5-phosphoribosyl-anthranilate  (cytosol)
   Genes: TREPR_RS17215
   KEGG R01073

14. N-(5-Phospho-beta-D-ribosyl)anthranilate ketol-isomerase (rxn02508_c0), EC 5.3.1.24
   N-5-phosphoribosyl-anthranilate ⇌ 1-(2-carboxyphenylamino)-1-deoxyribulose 5-phosphate  (cytosol)
   Genes: TREPR_RS17205
   KEGG R03509

15. 1-(2-Carboxyphenylamino)-1-deoxy-D-ribulose-5-phosphate carboxy-lyase(cyclizing) (rxn02507_c0), EC 4.1.1.48
   H+ + 1-(2-carboxyphenylamino)-1-deoxyribulose 5-phosphate → H2O + CO2 + Indoleglycerol phosphate  (cytosol)
   Genes: TREPR_RS17210
   KEGG R03508

16. (1S,2R)-1-C-(indol-3-yl)glycerol 3-phosphate D-glyceraldehyde-3-phosphate-lyase (rxn01682_c0), EC 4.1.2.8, 4.2.1.20
   Indoleglycerol phosphate ⇌ Glyceraldehyde3-phosphate + indol  (cytosol)
   Genes: TREPR_RS17200 and TREPR_RS17195
   KEGG R02340

17. L-serine hydro-lyase (adding indole; L-tryptophan-forming) (rxn00474_c0), EC 4.2.1.122, 4.2.1.20
   L-Serine + indol → H2O + L-Tryptophan  (cytosol)
   Genes: TREPR_RS17200 and TREPR_RS17195
   KEGG R00674

18. Chorismate pyruvatemutase (rxn01256_c0), EC 5.4.99.5
   Chorismate → Prephenate  (cytosol)
   Genes: TREPR_RS07980
   KEGG R01715

19. chorismate pyruvate-lyase (amino-accepting; anthranilate-forming) (rxn00726_c0), EC 4.1.3.27
   NH3 + Chorismate → H2O + Pyruvate + H+ + Anthranilate  (cytosol)
   Genes: TREPR_RS17220 and TREPR_RS17225
   KEGG R00985

Genes: TREPR_RS17200, TREPR_RS17195, TREPR_RS04175, TREPR_RS08260, TREPR_RS17220, TREPR_RS17225, TREPR_RS07980, TREPR_RS10730, TREPR_RS14480, TREPR_RS15970, TREPR_RS06630, TREPR_RS17205, TREPR_RS17215, TREPR_RS04065, TREPR_RS04180, TREPR_RS17210